Phospholipid Biosynthesis CL(14:1(9Z)/16:1(11Z)/18:1(9Z)/24:1(9Z)) (PW760424)

Organism: Escherichia coli
Category: Metabolic

Reactions among these elements
1. Dihydroxyacetone phosphate + Hydrogen Ion + NADPH => NADP + Glycerol 3-phosphate; catalyst: glycerol-3-phosphate dehydrogenase (aerobic) (gpsA)
2. CDP-DG(14:1(9Z)/16:1(11Z)) + Glycerol 3-phosphate => PGP(14:1(9Z)/16:1(11Z)) + Hydrogen Ion + Cytidine monophosphate; catalyst: CDP-diacylglycerol--glycerol-3-phosphate 3-phosphatidyltransferase

Proteins
Glycerol-3-phosphate dehydrogenase [NAD(P)+] (gpsA, P0A6S7); Glycerol-3-phosphate acyltransferase (plsB, P0A7A7); 1-acyl-sn-glycerol-3-phosphate acyltransferase (plsC, P26647); Phosphatidate cytidylyltransferase (cdsA, P0ABG1); CDP-diacylglycerol--serine O-phosphatidyltransferase (pssA, P23830); Phosphatidylserine decarboxylase proenzyme (psd, P0A8K1); CDP-diacylglycerol--glycerol-3-phosphate 3-phosphatidyltransferase (pgsA, P0ABF8); Phosphatidylglycerophosphatase B (pgpB, P0A924); Phosphatidylglycerophosphatase A (pgpA, P18200); Cardiolipin synthase C (clsC, P75919)

Metabolites
Carbon dioxide; CDP-DG(14:1(9Z)/16:1(11Z)); Coenzyme A; Cytidine monophosphate; Cytidine triphosphate; DG(14:1(9Z)/16:1(11Z)/0:0); Dihydroxyacetone phosphate; Ethanolamine; Glycerol 3-phosphate; Hydrogen Ion; L-Serine; LysoPA(14:1(9Z)/0:0); NADP; NADPH; PE(14:1(9Z)/16:1(11Z)); PG(14:1(9Z)/16:1(11Z)); PGP(14:1(9Z)/16:1(11Z)); Phosphate; PS(14:1(9Z)/16:1(11Z)); Pyrophosphate; Water

Description
Phospholipids are membrane components in E. coli. The major phospholipids of E. coli are phosphatidylethanolamine, phosphatidylglycerol and cardiolipin. All phospholipids contain sn-glycerol-3-phosphate esterified with fatty acids at the sn-1 and sn-2 positions. The reaction starts from a glycerone phosphate (dihydroxyacetone phosphate) produced in glycolysis. The glycerone phosphate is transformed to a sn-glycerol 3-phosphate (glycerol 3 phosphate) by NADPH driven glycerol-3-phosphate dehydrogenase. Sn-glycerol 3-phosphate is transformed to a 1-acyl-sn-glycerol 3-phosphate(1-oleyl-2-lyso-phosphatidate , 1-palmitoylglycerol 3-phosphate , 1-stearoyl-sn-glycerol 3-phosphate). This can be achieve by a sn-glycerol-3-phosphate 1-0-acyltransferase that interacts either with a long-chain acyl-CoA or with an acyl-[acp]. The 1-acyl-sn-glycerol 3-phosphate is transformed into a 1,2-diacyl-sn-glycerol 3-phosphate through a 1-acylglycerol-3-phosphate O-acyltransferase. This compound is then converted into a CPD-diacylglycerol through a CTP (phosphatidate cytididyltransferase. CPD-diacylglycerol can be transformed either to a L-1-phosphatidylserine or a L-1-phosphatidylglycerol-phosphate through a phosphatidylserine synthase or a phosphatidylglycerophosphate synthase respectively. The L-1-phosphatidylserine transforms into L-1-phosphatidylethanolamine through a phosphatidylserine decarboxylase, o the other hand L-1-phosphatidylglycerol-phosphate gets transformed into a L-1-phosphatidyl-glycerol through a phosphatidylglycerophosphatase. These 2 products combines produce a cardiolipin and a ethanolamine. The L-1 phosphatidyl-glycerol can also interact with cardiolipin synthase resulting in a glycerol and a cardiolipin.

References
PMID 26443744